Valine, leucine and isoleucine degradation - Acinetobacter sp. Tol 5
KEGG pathway aciz00280
Organism: Acinetobacter sp. Tol 5 (Prokaryotes > Bacteria > other Gammaproteobacteria > Acinetobacter)
Derived from the reference map by orthology, which does not show that the pathway is active here.
Class: Metabolism > Amino acid metabolism

## Reactions
L-Leucine <=> 4-Methyl-2-oxopentanoate. L-Leucine + 2-Oxoglutarate <=> 4-Methyl-2-oxopentanoate + L-Glutamate (R01090, EC 2.6.1.42). Catalysed by branched-chain amino acid aminotransferase: ilvE (TOL5_34900).
Enzyme N6-(dihydrolipoyl)lysine => Enzyme N6-(lipoyl)lysine. Enzyme N6-(dihydrolipoyl)lysine + NAD+ <=> Enzyme N6-(lipoyl)lysine + NADH + H+ (R07618, EC 1.8.1.4). Catalysed by dihydrolipoyl dehydrogenase: TOL5_10010.
3-Methylbutanoyl-CoA => 3-Methylcrotonyl-CoA. 3-Methylbutanoyl-CoA + FAD <=> 3-Methylcrotonyl-CoA + FADH2 (R04095, EC 1.3.8.7). Catalysed by acyl-CoA dehydrogenase: ydiO_1 (TOL5_05390), ydiO_2 (TOL5_05400), ydiO_3 (TOL5_05410), acadM (TOL5_20210), TOL5_21170.
Propanoyl-CoA => (S)-Methylmalonyl-CoA. ATP + Propanoyl-CoA + HCO3- <=> ADP + Orthophosphate + (S)-Methylmalonyl-CoA (R01859, EC 6.4.1.3). Catalysed by acetyl-CoA/propionyl-CoA/long-chain acyl-CoA carboxylase, biotin carboxylase, biotin carboxyl carrier protein: accC_1 (TOL5_04860).
(S)-2-Methylbutanoyl-CoA => 2-Methylbut-2-enoyl-CoA. (S)-2-Methylbutanoyl-CoA + Acceptor <=> 2-Methylbut-2-enoyl-CoA + Reduced acceptor (R03172, EC 1.3.8.1, 1.3.8.7). Catalysed by butyryl-CoA dehydrogenase: mmgC_1 (TOL5_20610); acyl-CoA dehydrogenase: ydiO_1, ydiO_2, ydiO_3, acadM, TOL5_21170.
2-Methylbut-2-enoyl-CoA => (2S,3S)-3-Hydroxy-2-methylbutanoyl-CoA. (2S,3S)-3-Hydroxy-2-methylbutanoyl-CoA <=> 2-Methylbut-2-enoyl-CoA + H2O (R04204, EC 4.2.1.17). Catalysed by enoyl-CoA hydratase: paaF_2 (TOL5_09210), paaF_3 (TOL5_20620); 3-hydroxyacyl-CoA dehydrogenase / enoyl-CoA hydratase / 3-hydroxybutyryl-CoA epimerase: fadJ (TOL5_06130); 3-hydroxyacyl-CoA dehydrogenase / enoyl-CoA hydratase / 3-hydroxybutyryl-CoA epimerase / enoyl-CoA isomerase: fadB (TOL5_02860).
(2S,3S)-3-Hydroxy-2-methylbutanoyl-CoA <=> 2-Methylacetoacetyl-CoA. (2S,3S)-3-Hydroxy-2-methylbutanoyl-CoA + NAD+ <=> 2-Methylacetoacetyl-CoA + NADH + H+ (R04203, EC 1.1.1.35). Catalysed by 3-hydroxyacyl-CoA dehydrogenase / enoyl-CoA hydratase / 3-hydroxybutyryl-CoA epimerase: fadJ; 3-hydroxyacyl-CoA dehydrogenase / enoyl-CoA hydratase / 3-hydroxybutyryl-CoA epimerase / enoyl-CoA isomerase: fadB.
2-Methylacetoacetyl-CoA => Propanoyl-CoA + Acetyl-CoA. Propanoyl-CoA + Acetyl-CoA <=> CoA + 2-Methylacetoacetyl-CoA (R00927, EC 2.3.1.16). Catalysed by acetyl-CoA acyltransferase: fadA (TOL5_02850).
Acetyl-CoA <=> Acetoacetyl-CoA. 2 Acetyl-CoA <=> CoA + Acetoacetyl-CoA (R00238, EC 2.3.1.16, 2.3.1.9). Catalysed by acetyl-CoA C-acetyltransferase: paaJ_1 (TOL5_06120), atoB_1 (TOL5_08080), atoB_2 (TOL5_15750), fadI (TOL5_17530); acetyl-CoA acyltransferase: fadA.
2-Methylpropanoyl-CoA => 2-Methylprop-2-enoyl-CoA. 2-Methylpropanoyl-CoA + Acceptor <=> 2-Methylprop-2-enoyl-CoA + Reduced acceptor (R02661, EC 1.3.8.1, 1.3.8.7). Catalysed by butyryl-CoA dehydrogenase: mmgC_1; acyl-CoA dehydrogenase: ydiO_1, ydiO_2, ydiO_3, acadM, TOL5_21170.
2-Methylprop-2-enoyl-CoA => (S)-3-Hydroxyisobutyryl-CoA. 2-Methylprop-2-enoyl-CoA + H2O <=> (S)-3-Hydroxyisobutyryl-CoA (R04224, EC 4.2.1.17). Catalysed by enoyl-CoA hydratase: paaF_2, paaF_3; 3-hydroxyacyl-CoA dehydrogenase / enoyl-CoA hydratase / 3-hydroxybutyryl-CoA epimerase: fadJ; 3-hydroxyacyl-CoA dehydrogenase / enoyl-CoA hydratase / 3-hydroxybutyryl-CoA epimerase / enoyl-CoA isomerase: fadB.
(S)-3-Hydroxyisobutyrate <=> (S)-Methylmalonate semialdehyde. (S)-3-Hydroxyisobutyrate + NAD+ <=> (S)-Methylmalonate semialdehyde + NADH + H+ (R05066, EC 1.1.1.31). Catalysed by 3-hydroxyisobutyrate dehydrogenase: ghbD (TOL5_14880), garR_1 (TOL5_17750), garR_2 (TOL5_20590).
3-Methylcrotonyl-CoA <=> 3-Hydroxyisovaleryl-CoA. 3-Hydroxyisovaleryl-CoA <=> 3-Methylcrotonyl-CoA + H2O (R04137, EC 4.2.1.17). Catalysed by enoyl-CoA hydratase: paaF_2, paaF_3; 3-hydroxyacyl-CoA dehydrogenase / enoyl-CoA hydratase / 3-hydroxybutyryl-CoA epimerase: fadJ; 3-hydroxyacyl-CoA dehydrogenase / enoyl-CoA hydratase / 3-hydroxybutyryl-CoA epimerase / enoyl-CoA isomerase: fadB.
Acetoacetate <=> Acetoacetyl-CoA. Succinyl-CoA + Acetoacetate <=> Succinate + Acetoacetyl-CoA (R00410, EC 2.8.3.5). Catalysed by 3-oxoacid CoA-transferase subunit A: atoD_2 (TOL5_11130), atoD_4 (TOL5_31470); 3-oxoacid CoA-transferase subunit B: atoA_2 (TOL5_11120), atoA_4 (TOL5_31480).
L-Valine <=> 3-Methyl-2-oxobutanoic acid. L-Valine + 2-Oxoglutarate <=> 3-Methyl-2-oxobutanoic acid + L-Glutamate (R01214, EC 2.6.1.42). Catalysed by branched-chain amino acid aminotransferase: ilvE.
2-Methyl-3-oxopropanoate => Propanoyl-CoA. 2-Methyl-3-oxopropanoate + CoA + NAD+ <=> Propanoyl-CoA + CO2 + NADH + H+ (R00922, EC 1.2.1.27). Catalysed by malonate-semialdehyde dehydrogenase (acetylating) / methylmalonate-semialdehyde dehydrogenase: feaB_1 (TOL5_00870), feaB_2 (TOL5_14340), hpaE (TOL5_20580), feaB_3 (TOL5_26810).
L-Isoleucine <=> (S)-3-Methyl-2-oxopentanoic acid. L-Isoleucine + 2-Oxoglutarate <=> (S)-3-Methyl-2-oxopentanoic acid + L-Glutamate (R02199, EC 2.6.1.42). Catalysed by branched-chain amino acid aminotransferase: ilvE.
L-3-Aminoisobutanoate <=> (S)-Methylmalonate semialdehyde. L-Alanine + (S)-Methylmalonate semialdehyde <=> Pyruvate + L-3-Aminoisobutanoate (R04187, EC 2.6.1.18). Catalysed by beta-alanine--pyruvate transaminase: aptA (TOL5_14330).
